Terpenoid backbone biosynthesis in Streptococcus pneumoniae GA60132
Subsystem of AGORA2 Streptococcus pneumoniae GA60132, a genome-scale metabolic model of Streptococcus pneumoniae GA60132, version 2.01. It holds 9 reactions and 1 gene.

- Glyceraldehyde 3-phosphate + H+ + Pyruvate → CO2 + 1-deoxy-D-xylulose 5-phosphate in the cytosol. 1-deoxy-D-xylulose 5-phosphate synthase (EC 4.1.3.37), no gene assigned.
- 1-deoxy-D-xylulose 5-phosphate + H+ + NADPH → 2-C-methyl-D-erythritol 4-phosphate + NADP+ in the cytosol. 1-deoxy-D-xylulose reductoisomerase (EC 1.1.1.267), no gene assigned.
- 2-C-methyl-D-erythritol 4-phosphate + CTP + H+ → 4-(cytidine 5-diphospho)-2-C-methyl-D-erythritol + Diphosphate in the cytosol. 2-C-methyl-D-erythritol 4-phosphate cytidylyltransferase (EC 2.7.7.60), encoded by CN39_RS09925.
- 4-(cytidine 5-diphospho)-2-C-methyl-D-erythritol + ATP → 2-phospho-4-(cytidine 5-diphospho)-2-C-methyl-D-erythritol + ADP + H+ in the cytosol. 4-(cytidine 5-diphospho)-2-C-methyl-D-erythritol kinase (EC 2.7.1.148), no gene assigned.
- 2-phospho-4-(cytidine 5-diphospho)-2-C-methyl-D-erythritol → 2-C-methyl-D-erythritol 2,4-cyclodiphosphate + CMP in the cytosol. 2-C-methyl-D-erythritol 2,4-cyclodiphosphate synthase (EC 4.6.1.12), no gene assigned.
- 2-C-methyl-D-erythritol 2,4-cyclodiphosphate + NADH → 1-hydroxy-2-methyl-2-(E)-butenyl 4-diphosphate + H2O + NAD+ in the cytosol. 2C-methyl-D-erythritol 2,4 cyclodiphosphate dehydratase (EC 1.17.7.1), no gene assigned.
- 1-hydroxy-2-methyl-2-(E)-butenyl 4-diphosphate + H+ + NADH → Dimethylallyl diphosphate + H2O + NAD+ in the cytosol. 1-hydroxy-2-methyl-2-(E)-butenyl 4-diphosphate reductase (dmpp) (EC 1.17.1.2), no gene assigned.
- Farnesyl diphosphate + 4 Isopentenyl diphosphate → all-trans-Heptaprenyl diphosphate + 4 Diphosphate in the cytosol. prenyl transferase (EC 2.5.1.30), no gene assigned.
- all-trans-Heptaprenyl diphosphate + Isopentenyl diphosphate → all-trans-Octaprenyl diphosphate + Diphosphate in the cytosol. all-trans-Heptaprenyltransferase (EC 2.5.1.90), no gene assigned.